Nucleotide interconversion in Bacillus cereus BAG4O 1
Subsystem of AGORA2 Bacillus cereus BAG4O 1, a genome-scale metabolic model of Bacillus cereus BAG4O 1, version 2.01. It holds 76 reactions and 80 genes.

1. 2,3-Cyclic UMP 3-nucleotidohydrolase, EC 3.1.4.16
   2,3-cyclic UMP(1-) + H2O => 3-UMP(2-) + H+  (cytosol)
   Genes: WP_000748657.1 or WP_001171082.1 or WP_000437440.1 or IE7_RS12995 or IE7_RS17975 or IE7_RS20140
   MetaNetX MNXR34

2. 2,3-Cyclic CMP 3-nucleotidohydrolase, EC 3.1.4.16
   2,3-Cyclic CMP + H2O => 3-cmp + H+  (cytosol)
   Genes: IE7_RS20140 or IE7_RS12995 or IE7_RS17975 or WP_000437440.1 or WP_000748657.1 or WP_001171082.1
   MetaNetX MNXR35

3. 2,3-Cyclic AMP 3-nucleotidohydrolase, EC 3.1.4.16
   2,3-Cyclic AMP + H2O => 3-AMP(2-) + H+  (cytosol)
   Genes: IE7_RS20140 or IE7_RS12995 or IE7_RS17975 or WP_000437440.1 or WP_000748657.1 or WP_001171082.1
   MetaNetX MNXR36

4. 2,3-Cyclic GMP 3-nucleotidohydrolase, EC 3.1.4.16
   2,3-Cyclic GMP + H2O => 3-GMP + H+  (cytosol)
   Genes: WP_001171082.1 or WP_000748657.1 or WP_000437440.1 or IE7_RS17975 or IE7_RS12995 or IE7_RS20140
   MetaNetX MNXR37

5. Adenylate Kinase, EC 2.7.4.3
   AMP + ATP <=> 2 ADP  (cytosol)
   Genes: 1053185.3.53_17.peg
   Rhea 12976; KEGG R00127; MetaNetX MNXR95450

6. adenylate kinase (Inorganic triphosphate), EC 2.7.4.3
   AMP + triphosphate(5-) <=> ADP + Diphosphate  (cytosol)
   Genes: IE7_RS00280 or WP_001048989.1
   MetaNetX MNXR480

7. Adentylate Kinase (GTP), EC 2.7.4.10, 2.7.4.4
   AMP + GTP <=> ADP + GDP  (cytosol)
   Genes: 1053185.3.53_17.peg
   MetaNetX MNXR95452

8. Adenylate Cyclase, EC 4.6.1.1
   ATP => 3,5-cyclic AMP(1-) + Diphosphate  (cytosol)
   Genes: (IE7_RS16885 or IE7_RS05480) or (IE7_RS05480 or IE7_RS16885)
   Rhea 15392; KEGG R00089; MetaNetX MNXR95444

9. ADPribose Diphosphatase, EC 3.6.1.13
   ADPribose + H2O => AMP + 2 H+ + alpha-D-Ribose 5-phosphate  (cytosol)
   Genes: IE7_RS20000 or WP_000153576.1 or WP_000067041.1
   MetaNetX MNXR95480

10. 3, 5-Bisphosphate Nucleotidase, EC 3.1.3.7, 3.1.3.97
   H2O + adenosine 3,5-bismonophosphate(4-) => AMP + phosphate  (cytosol)
   Rhea 10043; KEGG R00188; MetaNetX MNXR96321

11. ATPcytidine 5-Phosphotransferase, EC 2.7.1.213, 2.7.1.48
   ATP + Cytidine => ADP + CMP + H+  (cytosol)
   Genes: IE7_RS21430 or (IE7_RS14570 or WP_001080551.1 or IE7_RS14275 or WP_000106112.1 or IE7_RS15245 or WP_000537078.1)
   Rhea 24677; KEGG R00513; MetaNetX MNXR97041

12. cytidine kinase (GTP), EC 2.7.1.213, 2.7.1.48
   Cytidine + GTP => CMP + GDP + H+  (cytosol)
   Genes: IE7_RS21430 or (WP_000106112.1 or WP_001080551.1 or IE7_RS14275 or IE7_RS14570 or WP_000537078.1 or IE7_RS15245)
   Rhea 28165; KEGG R00517; MetaNetX MNXR97042

13. Cytidylate Kinase (CMP), EC 2.7.4.14, 2.7.4.25
   ATP + CMP <=> ADP + CDP  (cytosol)
   Genes: WP_000361252.1 or IE7_RS06920
   Rhea 11603; KEGG R00512; MetaNetX MNXR97047

14. adenylate kinase (CTP)
   AMP + CTP <=> ADP + CDP  (cytosol)
   Genes: 1053185.3.53_17.peg

15. Nucleoside-Diphosphate Kinase (ATP:CDP), EC 2.7.4.6
   ATP + CDP <=> ADP + CTP  (cytosol)
   Genes: IE7_RS07010 or WP_000415883.1
   Rhea 25240; KEGG R00570; MetaNetX MNXR101936

16. ribonucleoside-triphosphate reductase (CTP), EC 1.17.4.2
   CTP + Reduced thioredoxin => dCTP + H2O + Oxidized thioredoxin  (cytosol)
   Genes: (IE7_RS17550 or IE7_RS28055) or (WP_001065548.1 or WP_000940074.1)
   KEGG R02022; MetaNetX MNXR104076

17. adenylate kinase (dCTP)
   AMP + dCTP <=> ADP + dCDP  (cytosol)
   Genes: 1053185.3.53_17.peg

18. Cytidylate Kinase (dCMP), EC 2.7.4.13, 2.7.4.14, 2.7.4.25
   ATP + dCMP <=> ADP + dCDP  (cytosol)
   Genes: WP_000361252.1 or IE7_RS06920
   Rhea 25097; KEGG R01665; MetaNetX MNXR97053

19. Nucleoside-Diphosphate Kinase (ATP:dCDP), EC 2.7.4.6
   ATP + dCDP <=> ADP + dCTP  (cytosol)
   Genes: IE7_RS07010 or WP_000415883.1
   Rhea 27681; KEGG R02326; MetaNetX MNXR101939

20. Ribonucleoside-Diphosphate Reductase (CDP), EC 1.17.4.1
   CDP + Reduced thioredoxin => dCDP + H2O + Oxidized thioredoxin  (cytosol)
   Genes: IE7_RS06195 and IE7_RS06190 and unknown gene
   KEGG R02024; MetaNetX MNXR104064

21. Deoxyuridine Kinase (ATP:Deoxyuridine), EC 2.7.1.145, 2.7.1.21
   ATP + Deoxyuridine => ADP + dUMP + H+  (cytosol)
   Genes: (WP_000280859.1 or IE7_RS26060) or WP_000380492.1
   Rhea 28209; KEGG R02099; MetaNetX MNXR97817

22. Thymidylate Synthase, EC 2.1.1.45
   dUMP + 5,10-Methylenetetrahydrofolate => 7,8-Dihydrofolate + dTMP  (cytosol)
   Genes: 1053185.3.1963_20.peg
   KEGG R02101; MetaNetX MNXR104889

23. DTMP Kinase, EC 2.7.4.12, 2.7.4.13, 2.7.4.9
   ATP + dTMP => ADP + dTDP  (cytosol)
   Genes: IE7_RS26985 or WP_000677214.1
   Rhea 13520; KEGG R02094; MetaNetX MNXR97804

24. adenylate kinase (dTTP)
   AMP + dTTP <=> ADP + dTDP  (cytosol)
   Genes: 1053185.3.53_17.peg

25. Nucleoside-Diphosphate Kinase (ATP:dTDP), EC 2.7.4.6
   ATP + dTDP <=> ADP + dTTP  (cytosol)
   Genes: IE7_RS07010 or WP_000415883.1
   Rhea 27685; KEGG R02093; MetaNetX MNXR101937

26. ATP:dUMP Phosphotransferase, EC 3.2.1.18
   ATP + dUMP <=> ADP + dUDP  (cytosol)
   Genes: IE7_RS18855 or WP_001257741.1
   MetaNetX MNXR70065

27. adenylate kinase (dUTP)
   AMP + dUTP <=> ADP + dUDP  (cytosol)
   Genes: 1053185.3.53_17.peg

28. Nucleoside-Diphosphate Kinase (ATP:dUDP), EC 2.7.4.6
   ATP + dUDP <=> ADP + dUTP  (cytosol)
   Genes: IE7_RS07010 or WP_000415883.1
   Rhea 28585; KEGG R02331; MetaNetX MNXR101938

29. Deoxyuridine Phosphorylase, EC 2.4.2.1, 2.4.2.2, 2.4.2.3, 2.4.2.4
   Deoxyuridine + phosphate <=> 2-Deoxy-D-ribose 1-phosphate + uracil  (cytosol)
   Genes: (IE7_RS06750 or IE7_RS24190 or IE7_RS19960) or (WP_001983022.1 or IE7_RS08525 or IE7_RS19955 or WP_001243069.1) or (WP_000110705.1 or WP_001078446.1)
   Rhea 22827; KEGG R02484; MetaNetX MNXR97818

30. Inosine hydrolase, EC 3.2.2.8
   H2O + Inosine => Hypoxanthine + D-ribose  (cytosol)
   Genes: (IE7_RS13775 or IE7_RS17280 or IE7_RS12290 or IE7_RS25015 or WP_001223681.1 or IE7_RS11040 or WP_001125054.1 or IE7_RS12725) or WP_001114499.1
   MetaNetX MNXR69281

31. Hypoxanthine:Oxygen Oxidoreductase, EC 1.17.3.2
   H2O + Hypoxanthine + O2 => Hydrogen peroxide + Xanthine  (cytosol)
   Genes: WP_001065548.1 or WP_000940074.1

32. Purine-Nucleoside Phosphorylase (Xanthosine), EC 2.4.2.-, 2.4.2.1
   phosphate + xanthosine <=> alpha-D-Ribose 1-phosphate + Xanthine  (cytosol)
   Genes: (IE7_RS19960 or IE7_RS24190 or IE7_RS06750) or (WP_000110705.1 or WP_001078446.1)
   Rhea 27641; KEGG R02297; MetaNetX MNXR103349

33. Purine-Nucleoside Phosphorylase (Adenosine), EC 2.4.2.1
   Adenosine + phosphate <=> Adenine + alpha-D-Ribose 1-phosphate  (cytosol)
   Genes: (IE7_RS19960 or IE7_RS06750 or IE7_RS24190) or (WP_001078446.1 or WP_000110705.1)
   Rhea 27645; KEGG R01561; MetaNetX MNXR103343

34. adenine deaminase, EC 3.5.4.2
   Adenine + H2O + H+ => Hypoxanthine + Ammonium  (cytosol)
   Genes: WP_000504391.1 or IE7_RS14385
   Rhea 23691; KEGG R01244; MetaNetX MNXR95443

35. Nucleoside-Diphosphate Kinase (ATP:GDP), EC 2.7.4.6
   ATP + GDP <=> ADP + GTP  (cytosol)
   Genes: IE7_RS07010 or WP_000415883.1
   Rhea 27689; KEGG R00330; MetaNetX MNXR96119

36. Nucleoside-Diphosphate Kinase (ATP:DIDP), EC 2.7.4.6
   ATP + dIDP <=> ADP + dITP(4-)  (cytosol)
   Genes: WP_000415883.1
   Rhea 30942; KEGG R03530; MetaNetX MNXR101934

37. Nucleoside-Diphosphate Kinase (ATP:UDP), EC 2.7.4.6
   ATP + UDP <=> ADP + UTP  (cytosol)
   Genes: 1053185.3.1359_16.peg
   Rhea 25101; KEGG R00156; MetaNetX MNXR101935

38. CTP Synthase (NH3), EC 6.3.4.2
   ATP + Ammonium + UTP => ADP + CTP + 2 H+ + phosphate  (cytosol)
   Genes: (IE7_RS26105 or WP_000846982.1) or (WP_000727588.1 or IE7_RS22620)
   Rhea 16600; KEGG R00571; MetaNetX MNXR96944

39. UTPcytidine 5-phosphotransferase, EC 2.7.1.48
   Cytidine + UTP => CMP + H+ + UDP  (cytosol)
   Genes: IE7_RS21430 or (IE7_RS14570 or WP_000106112.1 or WP_001080551.1 or IE7_RS14275 or IE7_RS15245 or WP_000537078.1)
   MetaNetX MNXR73672

40. ribonucleoside-triphosphate reductase (UTP), EC 1.17.4.2
   Reduced thioredoxin + UTP => dUTP + H2O + Oxidized thioredoxin  (cytosol)
   Genes: (IE7_RS28055 or IE7_RS17550) or (WP_000940074.1 or WP_001065548.1)
   KEGG R02023; MetaNetX MNXR104079

41. Uridine triphosphate:AMP phosphotransferase, EC 2.7.4.10
   AMP + UTP <=> ADP + UDP  (cytosol)
   Genes: 1053185.3.53_17.peg
   MetaNetX MNXR73615

42. ATP:nucleoside-phosphate phosphotransferase
   ATP + Nucleoside phosphate <=> ADP + Nucleoside diphosphate  (cytosol)
   Genes: WP_001257741.1 or IE7_RS18855

43. 5-Nucleotidase (AMP), EC 3.1.3.5
   AMP + H2O => Adenosine + phosphate  (cytosol)
   Genes: IE7_RS15020 or IE7_RS20030
   Rhea 29378; KEGG R00183; MetaNetX MNXR102037

44. Adenosine Kinase, EC 2.7.1.20, 2.7.1.74
   Adenosine + ATP => ADP + AMP + H+  (cytosol)
   Genes: IE7_RS22400 or WP_000219316.1
   Rhea 20827; KEGG R00185; MetaNetX MNXR95456

45. Ribonucleoside-Diphosphate Reductase (ADP), EC 1.17.4.1
   ADP + Reduced thioredoxin => dADP + H2O + Oxidized thioredoxin  (cytosol)
   Genes: IE7_RS06195 and IE7_RS06190 and unknown gene
   KEGG R02017; MetaNetX MNXR104060

46. adenylate kinase (dATP)
   AMP + dATP <=> ADP + dADP  (cytosol)
   Genes: 1053185.3.53_17.peg

47. guanylate kinase (GMPdATP), EC 2.7.4.8
   dATP + GMP <=> dADP + GDP  (cytosol)
   Genes: WP_001257741.1 or IE7_RS18855
   MetaNetX MNXR69139

48. Nucleoside-Diphosphate Kinase (ATP:dADP), EC 2.7.4.6
   ATP + dADP <=> ADP + dATP  (cytosol)
   Genes: IE7_RS07010 or WP_000415883.1
   Rhea 27677; KEGG R01137; MetaNetX MNXR101940

49. ATP:AMP Phosphotransferase Ec:2.7.4.11
   ATP + dAMP(2-) <=> ADP + dADP  (cytosol)
   Genes: WP_001048989.1 or IE7_RS00280
   MetaNetX MNXR68634

50. Ribonucleoside-Diphosphate Reductase (GDP), EC 1.17.4.1
   GDP + Reduced thioredoxin => dGDP + H2O + Oxidized thioredoxin  (cytosol)
   Genes: IE7_RS06190 and IE7_RS06195 and unknown gene
   KEGG R02019; MetaNetX MNXR104062

51. adenylate kinase (dGTP)
   AMP + dGTP <=> ADP + dGDP  (cytosol)
   Genes: 1053185.3.53_17.peg

52. Deoxyguanylate Kinase (dGMP:ATP), EC 2.7.4.12, 2.7.4.13, 2.7.4.8
   ATP + dGMP <=> ADP + dGDP  (cytosol)
   Genes: (WP_001257741.1 or IE7_RS18855) or (WP_001257741.1 or IE7_RS18855)
   Rhea 12700; KEGG R02090; MetaNetX MNXR97320

53. Nucleoside-Diphosphate Kinase (ATP:dGDP), EC 2.7.4.6
   ATP + dGDP <=> ADP + dGTP  (cytosol)
   Genes: IE7_RS07010 or WP_000415883.1
   Rhea 27693; KEGG R01857; MetaNetX MNXR96118

54. Ribonucleoside-Diphosphate Reductase (UDP), EC 1.17.4.1
   Reduced thioredoxin + UDP => dUDP + H2O + Oxidized thioredoxin  (cytosol)
   Genes: unknown gene and IE7_RS06195 and IE7_RS06190
   KEGG R02018; MetaNetX MNXR104066

55. ribonucleoside-triphosphate reductase (ATP), EC 1.17.4.2
   ATP + Reduced thioredoxin => dATP + H2O + Oxidized thioredoxin  (cytosol)
   Genes: (IE7_RS28055 or IE7_RS17550) or (WP_000940074.1 or WP_001065548.1)
   KEGG R02014; MetaNetX MNXR104070

56. ribonucleoside-triphosphate reductase (GTP), EC 1.17.4.2
   GTP + Reduced thioredoxin => dGTP + H2O + Oxidized thioredoxin  (cytosol)
   Genes: (IE7_RS17550 or IE7_RS28055) or (WP_000940074.1 or WP_001065548.1)
   KEGG R02020; MetaNetX MNXR104073

57. Sulfate Adenylyltransferase, EC 2.7.7.4
   ATP + H+ + sulfate => 5-adenylyl sulfate(2-) + Diphosphate  (cytosol)
   Genes: 1053185.3.572_4.peg or 1053185.3.574_11.peg
   KEGG R00529; MetaNetX MNXR104240

58. Adenylyl-Sulfate Kinase, EC 2.7.1.25
   5-adenylyl sulfate(2-) + ATP => ADP + H+ + Phosphoadenosine phosphosulfate  (cytosol)
   Genes: 1053185.3.1269.peg
   Rhea 24155; KEGG R00509; MetaNetX MNXR95159

59. Thymidine Kinase (ATP:Thymidine), EC 2.7.1.145, 2.7.1.21
   ATP + Thymidine => ADP + dTMP + H+  (cytosol)
   Genes: (IE7_RS26060 or WP_000280859.1) or WP_000380492.1
   KEGG R01567; MetaNetX MNXR104885

60. UMP Kinase, EC 2.7.4.14, 2.7.4.22, 2.7.4.4
   ATP + UMP <=> ADP + UDP  (cytosol)
   Genes: (WP_001048989.1 or IE7_RS00280) or (IE7_RS18855 or WP_001257741.1)
   KEGG R00158; MetaNetX MNXR105118

61. Adenylosuccinate Synthase, EC 6.3.4.4
   L-aspartate + GTP + IMP => N6-(1,2-Dicarboxyethyl)-AMP + GDP + 2 H+ + phosphate  (cytosol)
   Genes: 1053185.3.5338.peg
   Rhea 15756; KEGG R01135; MetaNetX MNXR95495

62. ITPcytidine 5-phosphotransferase, EC 2.7.4.14
   Cytidine + ITP(3-) => CMP + H+ + IDP(3-)  (cytosol)
   Genes: WP_000361252.1 or IE7_RS06920
   MetaNetX MNXR73711

63. Nucleoside-Diphosphate Kinase (ATP:IDP), EC 2.7.4.6
   ATP + IDP(3-) <=> ADP + ITP(3-)  (cytosol)
   Genes: IE7_RS07010 or WP_000415883.1
   Rhea 30350; KEGG R00722; MetaNetX MNXR101941

64. Deoxyadenosine Kinase, EC 2.7.1.145, 2.7.1.74, 2.7.1.76
   ATP + 2-deoxyadenosine => ADP + dAMP(2-) + H+  (cytosol)
   Genes: (IE7_RS26920 or WP_000148218.1 or IE7_RS26925) and (IE7_RS26920 or IE7_RS26925)
   Rhea 23455; KEGG R02089; MetaNetX MNXR97079

65. 5-Nucleotidase (dAMP), EC 3.1.3.5, 3.1.3.89
   dAMP(2-) + H2O => 2-deoxyadenosine + phosphate  (cytosol)
   Genes: IE7_RS15020 or IE7_RS20030
   Rhea 29374; KEGG R02088; MetaNetX MNXR102036

66. Guanylate Kinase (GMP:ATP), EC 2.7.4.8
   ATP + GMP <=> ADP + GDP  (cytosol)
   Genes: (IE7_RS18855 or WP_001257741.1) or (WP_001257741.1 or IE7_RS18855)
   Rhea 20783; KEGG R00332; MetaNetX MNXR100144

67. GMP Reductase, EC 1.7.1.7
   GMP + 2 H+ + NADPH => IMP + NADP+ + Ammonium  (cytosol)
   Genes: 1053185.3.5326.peg
   Rhea 17188; KEGG R01134; MetaNetX MNXR100382

68. IMP Dehydrogenase, EC 1.1.1.205
   H2O + IMP + NAD+ => H+ + NADH + Xanthosine 5-phosphate  (cytosol)
   Genes: 1053185.3.161_19.peg
   Rhea 11711; KEGG R01130; MetaNetX MNXR100830

69. GMP Synthase, EC 6.3.5.2
   ATP + L-glutamine + H2O + Xanthosine 5-phosphate => AMP + L-glutamate + GMP + 2 H+ + Diphosphate  (cytosol)
   Genes: 1053185.3.5368_17.peg
   Rhea 11683; KEGG R01231; MetaNetX MNXR100384

70. 5-Nucleotidase (GMP), EC 3.1.3.5
   GMP + H2O => Guanosine + phosphate  (cytosol)
   Genes: IE7_RS20030 or IE7_RS15020
   Rhea 27717; KEGG R01227; MetaNetX MNXR100381

71. Guanosine ribohydrolase, EC 3.2.2.1
   Guanosine + H2O => Guanine + D-ribose  (cytosol)
   Genes: IE7_RS17280 or IE7_RS13775 or WP_001223681.1 or IE7_RS25015 or IE7_RS12290 or WP_001125054.1 or IE7_RS11040 or IE7_RS12725
   MetaNetX MNXR69180

72. Guanosine Aminohydrolase, EC 3.5.4.15
   Guanosine + H2O + H+ <=> Ammonium + xanthosine  (cytosol)
   Genes: IE7_RS06490 or WP_000803962.1
   KEGG R02145; MetaNetX MNXR105466

73. Xanthosine hydrolase, EC 3.2.2.8
   H2O + xanthosine => D-ribose + Xanthine  (cytosol)
   Genes: WP_001125054.1 or IE7_RS11040 or IE7_RS12725 or IE7_RS17280 or IE7_RS13775 or WP_001223681.1 or IE7_RS25015 or IE7_RS12290
   MetaNetX MNXR70077

74. 5-Nucleotidase (XMP), EC 3.1.3.5
   H2O + Xanthosine 5-phosphate => phosphate + xanthosine  (cytosol)
   Genes: IE7_RS15020 or IE7_RS20030
   Rhea 28533; KEGG R02719; MetaNetX MNXR102029

75. 5-Nucleotidase (dGMP), EC 3.1.3.5, 3.1.3.89
   dGMP + H2O => Deoxyguanosine + phosphate  (cytosol)
   Genes: IE7_RS15020 or IE7_RS20030
   Rhea 29382; KEGG R01968; MetaNetX MNXR102038

76. ATP:Deoxyguanosine 5-Phosphotransferase, EC 2.7.1.113
   ATP + Deoxyguanosine => ADP + dGMP + H+  (cytosol)
   Genes: ((IE7_RS26925 or IE7_RS26920 or WP_000148218.1) and (IE7_RS26925 or IE7_RS26920)) or (WP_000148218.1 or IE7_RS26920 or IE7_RS26925)
   MetaNetX MNXR1527